One subsystem of bin26_SPAdes_re-assembly_contigs.fa_assembly.RAST.mdl (vicru93/Community-scale-metabolic-modelling-in-AD), a genome-scale metabolic model of an organism or community that the file does not name: 10 reactions and 1 gene.
The model file names no subsystems; reactions are grouped by the subsystem or pathway that their identifiers have in BiGG, VMH, KEGG or MetaCyc, so a group may be only a fragment of its pathway.

reaction | equation | compartment | EC | gene rule | PMID
Hexanoyl-CoA:acetyl-CoA C-acyltransferase | CoA + 3-Oxooctanoyl-CoA => Acetyl-CoA + Hexanoyl-CoA | cytosol | 2.3.1.16 | bin26_SPAdes_re-assembly_contigs.fa_assembly.RAST.CDS.38 | -
butanoyl-CoA:acetyl-CoA C-butanoyltransferase | Acetyl-CoA + Butyryl-CoA <=> CoA + 3-Oxohexanoyl-CoA | cytosol | 2.3.1.16, 2.3.1.9 | bin26_SPAdes_re-assembly_contigs.fa_assembly.RAST.CDS.38 or bin26_SPAdes_re-assembly_contigs.fa_assembly.RAST.CDS.38 | -
Octanoyl-CoA:acetyl-CoA C-acyltransferase | CoA + 3-Oxodecanoyl-CoA => Acetyl-CoA + Octanoyl-CoA | cytosol | 2.3.1.16 | bin26_SPAdes_re-assembly_contigs.fa_assembly.RAST.CDS.38 | -
Decanoyl-CoA:acetyl-CoA C-acyltransferase | CoA + 3-Oxododecanoyl-CoA => Acetyl-CoA + Decanoyl-CoA | cytosol | 2.3.1.16 | bin26_SPAdes_re-assembly_contigs.fa_assembly.RAST.CDS.38 | -
(S)-3-Hydroxyhexadecanoyl-CoA hydro-lyase | H2O + (2E)-Hexadecenoyl-CoA => (S)-3-Hydroxyhexadecanoyl-CoA | cytosol | 4.2.1.17, 4.2.1.74 | - | -
(S)-3-Hydroxyhexadecanoyl-CoA:NAD+ oxidoreductase | (S)-3-Hydroxyhexadecanoyl-CoA + NAD => NADH + H+ + 3-Oxopalmitoyl-CoA | cytosol | 1.1.1.211, 1.1.1.35 | - | -
myristoyl-CoA:acetylCoA C-myristoyltransferase | CoA + 3-Oxopalmitoyl-CoA => Acetyl-CoA + Myristoyl-CoA | cytosol | 2.3.1.16, 2.3.1.155 | bin26_SPAdes_re-assembly_contigs.fa_assembly.RAST.CDS.38 | -
(S)-3-Hydroxytetradecanoyl-CoA hydro-lyase | H2O + (2E)-Tetradecenoyl-CoA => (S)-3-Hydroxytetradecanoyl-CoA | cytosol | 4.2.1.17, 4.2.1.74 | - | -
(S)-3-Hydroxytetradecanoyl-CoA:NAD+ oxidoreductase | (S)-3-Hydroxytetradecanoyl-CoA + NAD => NADH + H+ + 3-Oxotetradecanoyl-CoA | cytosol | 1.1.1.211, 1.1.1.35 | - | -
Lauroyl-CoA:acetyl-CoA C-acyltransferase | CoA + 3-Oxotetradecanoyl-CoA => Acetyl-CoA + Lauroyl-CoA | cytosol | 2.3.1.16 | bin26_SPAdes_re-assembly_contigs.fa_assembly.RAST.CDS.38 | -

Subsystem: Fatty acid elongation